Organism: Rattus norvegicus
Category: Metabolic

Summary:
A triglyceride (TG, triacylglycerol, TAG, or triacylglyceride) is an ester derived from glycerol and three fatty acids. Triglycerides are the main constituents of body fat in humans and other animals, as well as vegetable fat. They are also present in the blood to enable the bidirectional transference of adipose fat and blood glucose from the liver, and are a major component of human skin oils (Wikipedia). De novo biosynthesis of triglycerides is also known as the phosphatidic acid pathway, and it is mainly associated with the liver and adipose tissue. All membrane-localized enzymes are coloured dark green in the image. First, dihydroxyacetone phosphate (or glycerone phosphate) from glycolysis is used by the cytosolic enzyme glycerol-3-phosphate dehydrogenase [NAD(+)] to synthesize sn-glycerol 3-phosphate. Second, the mitochondrial outer membrane enzyme glycerol-3-phosphate acyltransferase esterifies an acyl-group to the sn-1 position of sn-glycerol 3-phosphate to form 1-acyl-sn-glycerol 3-phosphate (lysophosphatidic acid or LPA). The next three steps are localized to the endoplasmic reticulum membrane. The enzyme 1-acyl-sn-glycerol-3-phosphate acyltransferase converts LPA into phosphatidic acid (1,2-diacyl-sn-glycerol 3-phosphate) by esterifying an acyl-group to the sn-2 position of the glycerol backbone. Next, magnesium-dependent phosphatidate phosphatase catalyzes the conversion of phosphatidic acid into diacylglycerol. Last, the enzyme diacylglycerol O-acyltransferase synthesizes triacylglycerol from diacylglycerol and a fatty acyl-CoA.

Proteins:
Glycerol-3-phosphate dehydrogenase [NAD(+)] (Gpd1l, D3ZAP9); Glycerol-3-phosphate acyltransferase 2, mitochondrial (Gpat2, D3ZI76); 1-acylglycerol-3-phosphate O-acyltransferase 1; Lipin 2; Diacylglycerol O-acyltransferase 1 (Dgat1, Q9ERM3)

Metabolites:
Coenzyme A; DG(16:1(9Z)/18:3(9Z,12Z,15Z)/0:0); Dihydroxyacetone phosphate; Erucoyl-CoA; Glycerol 3-phosphate; Hydrogen Ion; LPA(16:1(9Z)/0:0); NAD; NADH; PA(16:1(9Z)/18:3(9Z,12Z,15Z)); Palmitoleyl-CoA; Phosphate; TG(16:1(9Z)/18:3(9Z,12Z,15Z)/22:1(13Z)); Water; alpha-Linolenoyl-CoA

Steps:
1. NADH + Dihydroxyacetone phosphate + Hydrogen Ion => NAD + Glycerol 3-phosphate; enzyme: Glycerol-3-phosphate dehydrogenase [NAD(+)], cytoplasmic (Gpd1l)
2. Palmitoleyl-CoA + Glycerol 3-phosphate => Coenzyme A + LPA(16:1(9Z)/0:0); enzyme: Glycerol-3-phosphate acyltransferase 2, mitochondrial (Gpat2)
3. Transport: LPA(16:1(9Z)/0:0) [Mitochondrial Outer Membrane] => LPA(16:1(9Z)/0:0) [Endoplasmic Reticulum Membrane]
4. LPA(16:1(9Z)/0:0) + alpha-Linolenoyl-CoA => Coenzyme A + PA(16:1(9Z)/18:3(9Z,12Z,15Z)); enzyme: 1-acylglycerol-3-phosphate O-acyltransferase 1
5. Water + PA(16:1(9Z)/18:3(9Z,12Z,15Z)) => DG(16:1(9Z)/18:3(9Z,12Z,15Z)/0:0) + Phosphate; enzyme: Lipin 2
6. DG(16:1(9Z)/18:3(9Z,12Z,15Z)/0:0) + Erucoyl-CoA => Coenzyme A + TG(16:1(9Z)/18:3(9Z,12Z,15Z)/22:1(13Z)); enzyme: Diacylglycerol O-acyltransferase (Dgat1)

Linked pathways:
Glycolysis via Dihydroxyacetone phosphate

Pathway: De Novo Triacylglycerol Biosynthesis TG(16:1(9Z)/18:3(9Z,12Z,15Z)/22:1(13Z)) (SMP0089631, PW090651)